Glycerolipid metabolism - Novosphingobium sp. BL-52-GroH
KEGG pathway novb00561
Organism: Novosphingobium sp. BL-52-GroH (Prokaryotes > Bacteria > Alphaproteobacteria > Novosphingobium)
Projected from a reference pathway through KEGG orthologs, so not all of it need apply to this organism.
Only part of this genome's gene assignments is listed here.
Class: Metabolism > Lipid metabolism

Reactions:
* Glycerol => sn-Glycerol 3-phosphate. ATP + Glycerol <=> ADP + sn-Glycerol 3-phosphate (R00847, EC 2.7.1.30). Catalysed by glycerol kinase: glpK (ACFFDA_01535).
* D-Glyceraldehyde <=> D-Glycerate. D-Glyceraldehyde + NAD+ + H2O <=> D-Glycerate + NADH + H+ (R01752, EC 1.2.1.3). Catalysed by aldehyde dehydrogenase (NAD+): ACFFDA_08310, ACFFDA_13145, ACFFDA_24150.
* Acyl-[acyl-carrier protein] => Acyl phosphate. Acyl-[acyl-carrier protein] + Orthophosphate <=> Acyl phosphate + Acyl-carrier protein (R12240, EC 2.3.1.274). Catalysed by phosphate acyltransferase: plsX (ACFFDA_15015).
